Porphyrin metabolism in an organism or community that the file does not name
Subsystem of Model Exported from COBRA Toolbox (emilpaulitz/PCM), a genome-scale metabolic model of an organism or community that the file does not name. It holds 4 reactions and 5 genes.

1. uroporphyrinogen I carboxy-lyase (R04972), EC 4.1.1.37
   Uroporphyrinogen I => 4 CO2, carbon dioxide + Coproporphyrinogen I  (chloroplast)
   Genes: lcl_JAAGAX010000013.1_prot_KAF2296415.1_110
   Note: Imported from aragem model, gpr from Uniprot

2. S-adenosyl-L-methionine:uroporphyrinogen-III C-methyltransferase (R03194), EC 2.1.1.107
   2 S-Adenosylmethionine + Uroporphyrinogen_III => 2 Adenosylhomocysteine + Precorrin 2  (chloroplast)
   Genes: lcl_JAAGAX010000013.1_prot_KAF2293632.1_2512
   Note: Imported from aragem model, gpr from Uniprot

3. coproporphyrinogen-III:S-adenosyl-L-methionine oxidoreductase(decarboxylating) (R06895), EC 1.3.98.3
   2 S-Adenosylmethionine + Coproporphyrinogen_III => 2 CO2, carbon dioxide + 2 L-Methionine + Protoporphyrinogen_IX + 2 5'-Deoxyadenosine  (chloroplast)
   Genes: Potri.015G090400 or Potri.012G092900
   Note: Evidence and GPR from Uniprot or BRENDA

4. (2E,6E)-farnesyl-diphosphate:protoheme IX farnesyltranstransferase (R07411), EC 2.5.1.141
   H2O, water + 2 H+, proton + [PR010301] trans_trans-Farnesyl_diphosphate + Heme => Diphosphate, Pyrophosphate + Heme O  (chloroplast)
   Genes: Potri.002G216100
   Note: Evidence and GPR from Uniprot or BRENDA

Genes: lcl_JAAGAX010000013.1_prot_KAF2296415.1_110, lcl_JAAGAX010000013.1_prot_KAF2293632.1_2512, Potri.015G090400, Potri.012G092900, Potri.002G216100